24-epi-campesterol, fucosterol, and clionasterol biosynthesis (diatoms) in an organism or community that the file does not name
Subsystem of Oscillatoria-nigro-viridis (paromita98/RECONSTRUCTION-OF-GENOME-SCALE-METABOLIC-MODEL), a genome-scale metabolic model of an organism or community that the file does not name. It holds 3 reactions and 2 genes.

- S-Adenosyl-L-methionine + Zymosterol → H+ + S-Adenosyl-homocysteine + Fecosterol in the cytosol. S-Adenosyl-L-methionine:zymosterol C-methyltransferase (EC 2.1.1.41), encoded by NC_019729_1_4314385_4316079.
- 3 H+ + 3 O2 + 3 NADPH + Methostenol → 4 H2O + CO2 + 3 NADP + Lathosterol in the cytosol. rxn06655 (EC 1.1.1.170), encoded by NC_019729_1_6194850_6190492.
- S-Adenosyl-L-methionine + Cycloartenol → H+ + S-Adenosyl-homocysteine + 24-Methylenecycloartanol in the cytosol. rxn07312 (EC 2.1.1.41), encoded by NC_019729_1_4314385_4316079.